KBase model GCF_001042405.1: Reactions with no subsystem (part 2 of 2)
Organism: Lactobacillus acetotolerans
236 reactions and 155 genes.

reaction | equation | compartment | EC | gene rule | PMID
rxn05364_c0: 6-methyl-3-oxo-octanoyl-ACP:NADP+ oxidoreductase | NADPH + H+ + 6-methyl-3-oxo-octanoyl-ACP ⇌ NADP + 6-methyl-3-hydroxy-octanoyl-ACP | cytosol | 1.1.1.0 | LBAT_RS03230 | -
rxn05365_c0: 6-methyl-3-hydroxy-octanoyl-ACP hydro-lyase | 6-methyl-3-hydroxy-octanoyl-ACP → H2O + 6-methyl-trans-oct-2-enoyl-ACP | cytosol | 4.2.1.0 | - | -
rxn05434_c0: 6-methyl-trans-oct-2-enoyl-ACP:NAD+ oxidoreductase (A-specific) | NADH + H+ + 6-methyl-trans-oct-2-enoyl-ACP → NAD + 6-methyl-octanoyl-ACP | cytosol | 1.3.1.0 | LBAT_RS03265 | -
rxn05367_c0: 6-methyl-octanoyl-ACP:malonyl-[acyl-carrier-protein] C-acyltransferase (decarboxylating) | Malonyl-acyl-carrierprotein- + 6-methyl-octanoyl-ACP → CO2 + ACP + 8-methyl-3-oxo-decanoyl-ACP | cytosol | 2.3.1.0 | LBAT_RS03215 and LBAT_RS03235 | -
rxn05368_c0: 8-methyl-3-oxo-decanoyl-ACP:NADP+ oxidoreductase | NADPH + H+ + 8-methyl-3-oxo-decanoyl-ACP ⇌ NADP + 8-methyl-3-hydroxy-decanoyl-ACP | cytosol | 1.1.1.0 | LBAT_RS03230 | -
rxn05369_c0: 8-methyl-3-hydroxy-decanoyl-ACP hydro-lyase | 8-methyl-3-hydroxy-decanoyl-ACP → H2O + 8-methyl-trans-dec-2-enoyl-ACP | cytosol | 4.2.1.0 | - | -
rxn05435_c0: 8-methyl-trans-dec-2-enoyl-ACP:NAD+ oxidoreductase (A-specific) | NADH + H+ + 8-methyl-trans-dec-2-enoyl-ACP → NAD + 8-methyl-decanoyl-ACP | cytosol | 1.3.1.0 | LBAT_RS03265 | -
rxn05371_c0: 8-methyl-decanoyl-ACP:malonyl-[acyl-carrier-protein] C-acyltransferase (decarboxylating) | Malonyl-acyl-carrierprotein- + 8-methyl-decanoyl-ACP → CO2 + ACP + 10-methyl-3-oxo-dodecanoyl-ACP | cytosol | 2.3.1.0 | LBAT_RS03215 and LBAT_RS03235 | -
rxn05372_c0: 10-methyl-3-oxo-dodecanoyl-ACP:NADP+ oxidoreductase | NADPH + H+ + 10-methyl-3-oxo-dodecanoyl-ACP ⇌ NADP + 10-methyl-3-hydroxy-dodecanoyl-ACP | cytosol | 1.1.1.0 | LBAT_RS03230 | -
rxn05373_c0: 10-methyl-3-hydroxy-dodecanoyl-ACP hydro-lyase | 10-methyl-3-hydroxy-dodecanoyl-ACP → H2O + 10-methyl-trans-dodec-2-enoyl-ACP | cytosol | 4.2.1.0 | - | -
rxn05436_c0: 10-methyl-trans-dodec-2-enoyl-ACP:NAD+ oxidoreductase (A-specific) | NADH + H+ + 10-methyl-trans-dodec-2-enoyl-ACP → NAD + 10-methyl-dodecanoyl-ACP | cytosol | 1.3.1.0 | LBAT_RS03265 | -
rxn05375_c0: 10-methyl-dodecanoyl-ACP:malonyl-[acyl-carrier-protein] C-acyltransferase (decarboxylating) | Malonyl-acyl-carrierprotein- + 10-methyl-dodecanoyl-ACP → CO2 + ACP + 12-methyl-3-oxo-tetra-decanoyl-ACP | cytosol | 2.3.1.0 | LBAT_RS03215 and LBAT_RS03235 | -
rxn05376_c0: 12-methyl-3-oxo-tetra-decanoyl-ACP:NADP+ oxidoreductase | NADPH + H+ + 12-methyl-3-oxo-tetra-decanoyl-ACP ⇌ NADP + 12-methyl-3-hydroxy-tetra-decanoyl-ACP | cytosol | 1.1.1.0 | LBAT_RS03230 | -
rxn05377_c0: 12-methyl-3-hydroxy-tetra-decanoyl-ACP hydro-lyase | 12-methyl-3-hydroxy-tetra-decanoyl-ACP → H2O + 12-methyl-trans-tetra-dec-2-enoyl-ACP | cytosol | 4.2.1.0 | - | -
rxn05437_c0: 12-methyl-trans-tetra-dec-2-enoyl-ACP:NAD+ oxidoreductase (A-specific) | NADH + H+ + 12-methyl-trans-tetra-dec-2-enoyl-ACP → NAD + 12-methyl-tetra-decanoyl-ACP | cytosol | 1.3.1.0 | LBAT_RS03265 | -
rxn05379_c0: 12-methyl-tetra-decanoyl-ACP:malonyl-[acyl-carrier-protein] C-acyltransferase (decarboxylating) | Malonyl-acyl-carrierprotein- + 12-methyl-tetra-decanoyl-ACP → CO2 + ACP + 14-methyl-3-oxo-hexa-decanoyl-ACP | cytosol | 2.3.1.0 | LBAT_RS03215 and LBAT_RS03235 | -
rxn05380_c0: 14-methyl-3-oxo-hexa-decanoyl-ACP:NADP+ oxidoreductase | NADPH + H+ + 14-methyl-3-oxo-hexa-decanoyl-ACP ⇌ NADP + 14-methyl-3-hydroxy-hexa-decanoyl-ACP | cytosol | 1.1.1.0 | LBAT_RS03230 | -
rxn05381_c0: 14-methyl-3-hydroxy-hexa-decanoyl-ACP hydro-lyase | 14-methyl-3-hydroxy-hexa-decanoyl-ACP → H2O + 14-methyl-trans-hexa-dec-2-enoyl-ACP | cytosol | 4.2.1.0 | - | -
rxn05438_c0: 14-methyl-trans-hexa-dec-2-enoyl-ACP:NAD+ oxidoreductase (A-specific) | NADH + H+ + 14-methyl-trans-hexa-dec-2-enoyl-ACP → NAD + 14-methyl-hexa-decanoyl-ACP | cytosol | 1.3.1.0 | LBAT_RS03265 | -
rxn13783_c0: DNA replication | → DNA replication | cytosol | - | LBAT_RS04810 and LBAT_RS04660 and LBAT_RS02195 and LBAT_RS04775 and LBAT_RS03390 and LBAT_RS00010 and LBAT_RS05050 and LBAT_RS03900 and LBAT_RS04845 and LBAT_RS02905 and LBAT_RS03495 and LBAT_RS00030 and LBAT_RS04815 and LBAT_RS00025 and LBAT_RS04665 and LBAT_RS04715 and LBAT_RS06620 and LBAT_RS02165 and LBAT_RS06990 and LBAT_RS06625 and LBAT_RS00005 and LBAT_RS00040 and LBAT_RS04340 | -
rxn12637_c0: aminopeptidase | H2O + gly-asp-L ⇌ Glycine + L-Aspartate | cytosol | 3.4.13.18 | LBAT_RS06240 | -
rxn12846_c0: Gly-Phe aminopeptidase | H2O + Gly-Phe ⇌ Glycine + L-Phenylalanine | cytosol | 3.4.11.2 | LBAT_RS06240 | -
rxn12641_c0: aminopeptidase | H2O + L-alanylglycine ⇌ Glycine + L-Alanine | cytosol | 3.4.13.18 | LBAT_RS06240 | -
rxn12847_c0: Gly-Try aminopeptidase | H2O + Gly-Tyr ⇌ Glycine + L-Tyrosine | cytosol | 3.4.11.2 | LBAT_RS06240 | -
rxn12646_c0: aminopeptidase | H2O + Gly-Gln ⇌ Glycine + L-Glutamine | cytosol | 3.4.13.18 | LBAT_RS06240 | -
rxn12844_c0: Gly-Cys aminopeptidase | H2O + Gly-Cys ⇌ Glycine + L-Cysteine | cytosol | 3.4.11.2 | LBAT_RS06240 | -
rxn12634_c0: methionyl aminopeptidase | H2O + gly-glu-L ⇌ L-Glutamate + Glycine | cytosol | - | LBAT_RS06240 | -
rxn01210_c0: 10-Formyltetrahydrofolate:L-glutamate ligase (ADP-forming) | ATP + L-Glutamate + 10-Formyltetrahydrofolate → ADP + Phosphate + H+ + 10-Formyl-THF-L-glutamate | cytosol | 6.3.2.12, 6.3.2.17 | LBAT_RS05285 | -
rxn12640_c0: methionyl aminopeptidase | H2O + ala-L-glu-L ⇌ L-Glutamate + L-Alanine | cytosol | - | LBAT_RS06240 | -
rxn02339_c0: 4-Hydroxy-L-glutamate:2-oxoglutarate aminotransferase | 2-Oxoglutarate + 4-Hydroxy-L-glutamate ⇌ L-Glutamate + 4-Hydroxy-2-oxoglutarate | cytosol | 2.6.1.23 | LBAT_RS05505 | -
rxn12644_c0: methionyl aminopeptidase | H2O + ala-L-Thr-L ⇌ L-Alanine + L-Threonine | cytosol | - | LBAT_RS06240 | -
rxn12639_c0: aminopeptidase | H2O + Ala-Gln ⇌ L-Alanine + L-Glutamine | cytosol | 3.4.13.18 | LBAT_RS06240 | -
rxn12633_c0: aminopeptidase | H2O + ala-L-asp-L ⇌ L-Alanine + L-Aspartate | cytosol | 3.4.13.18 | LBAT_RS06240 | -
rxn12642_c0: aminopeptidase | H2O + Ala-His ⇌ L-Alanine + L-Histidine | cytosol | 3.4.13.18 | LBAT_RS06240 | -
rxn12636_c0: methionyl aminopeptidase | H2O + H+ + met-L-ala-L ⇌ L-Alanine + L-Methionine | cytosol | - | LBAT_RS06240 | -
rxn12635_c0: aminopeptidase | H2O + Gly-Met ⇌ Glycine + L-Methionine | cytosol | 3.4.13.18 | LBAT_RS06240 | -
rxn12845_c0: Gly-Leu aminopeptidase | H2O + Gly-Leu ⇌ Glycine + L-Leucine | cytosol | 3.4.11.2 | LBAT_RS06240 | -
rxn12645_c0: methionyl aminopeptidase | H2O + gly-asn-L ⇌ Glycine + L-Asparagine | cytosol | - | LBAT_RS06240 | -
rxn13143_c0: Threonine dehydrogenase | NADH + Acetate + Glycine + 2 H+ → H2O + NAD + L-Threonine | cytosol | - | - | -
rxn10060_c0: NAD kinase (dTTP) | NAD + TTP ⇌ NADP + H+ + dTDP | cytosol | 2.7.1.23 | LBAT_RS06110 | -
rxn12638_c0: methionyl aminopeptidase | H2O + gly-pro-L → Glycine + L-Proline | cytosol | - | LBAT_RS06240 | -
rxn05450_c0: 14-methyl-trans-pentadec-2-enoyl-ACP:NAD+ oxidoreductase (A-specific) | NADH + H+ + 14-methyl-trans-pentadec-2-enoyl-ACP → NAD + 14-methyl-pentadecanoyl-ACP | cytosol | 1.3.1.0 | LBAT_RS03265 | -
rxn06673_c0: Acetyl-CoA:carbon-dioxide ligase (ADP-forming) | Acetyl-CoA + Carboxybiotin-carboxyl-carrier protein → Malonyl-CoA + Holo-[carboxylase] | cytosol | 6.4.1.2 | LBAT_RS03255 and LBAT_RS03260 | -
rxn05448_c0: 10-methyl-trans-undec-2-enoyl-ACP:NAD+ oxidoreductase (A-specific) | NADH + H+ + 10-methyl-trans-undec-2-enoyl-ACP → NAD + 10-methyl-undecanoyl-ACP | cytosol | 1.3.1.0 | LBAT_RS03265 | -
rxn05425_c0: 10-methyl-undecanoyl-ACP:malonyl-[acyl-carrier-protein] C-acyltransferase (decarboxylating) | Malonyl-acyl-carrierprotein- + 10-methyl-undecanoyl-ACP → CO2 + ACP + 12-methyl-3-oxo-tridecanoyl-ACP | cytosol | 2.3.1.0 | LBAT_RS03215 and LBAT_RS03235 | -
rxn05426_c0: 12-methyl-3-oxo-tridecanoyl-ACP:NADP+ oxidoreductase | NADPH + H+ + 12-methyl-3-oxo-tridecanoyl-ACP ⇌ NADP + 12-methyl-3-hydroxy-tridecanoyl-ACP | cytosol | 1.1.1.0 | LBAT_RS03230 | -
rxn05446_c0: 6-methyl-trans-hept-2-enoyl-ACP:NAD+ oxidoreductase (A-specific) | NADH + H+ + 6-methyl-trans-hept-2-enoyl-ACP → NAD + 6-methyl-heptanoyl-ACP | cytosol | 1.3.1.0 | LBAT_RS03265 | -
rxn05417_c0: 6-methyl-heptanoyl-ACP:malonyl-[acyl-carrier-protein] C-acyltransferase (decarboxylating) | Malonyl-acyl-carrierprotein- + 6-methyl-heptanoyl-ACP → CO2 + ACP + 8-methyl-3-oxo-nonanoyl-ACP | cytosol | 2.3.1.0 | LBAT_RS03215 and LBAT_RS03235 | -
rxn05418_c0: 8-methyl-3-oxo-nonanoyl-ACP:NADP+ oxidoreductase | NADPH + H+ + 8-methyl-3-oxo-nonanoyl-ACP ⇌ NADP + 8-methyl-3-hydroxy-nonanoyl-ACP | cytosol | 1.1.1.0 | LBAT_RS03230 | -
rxn09562_c0: guanylate kinase (GMP:dATP) | H+ + dATP + GMP ⇌ GDP + dADP | cytosol | - | LBAT_RS03380 and LBAT_RS07165 | -
rxn01259_c0: Isomaltose 6-alpha-D-glucanohydrolase | H2O + Brachiose → 2 D-Glucose | cytosol | 3.2.1.10 | LBAT_RS07615 | -
rxn13784_c0: RNA transcription | → RNA transcription | cytosol | - | LBAT_RS01715 and LBAT_RS04755 and LBAT_RS08080 and LBAT_RS00495 and LBAT_RS03530 and LBAT_RS08340 and LBAT_RS04345 and LBAT_RS01160 and LBAT_RS01720 and LBAT_RS01880 and LBAT_RS00500 and LBAT_RS03490 | -
rxn12643_c0: aminopeptidase | H2O + Ala-Leu → L-Alanine + L-Leucine | cytosol | 3.4.13.18 | LBAT_RS06240 | -
rxn10294_c0: isotetradecanoyl-lipoteichoic acid synthesis (n=24), linked, unsubstituted | 24 CDPglycerol + Diglucosyl-1,2 diisotetradecanoylglycerol ⇌ 24 CMP + 24 H+ + Isotetradecanoyllipoteichoic acid (n=24), linked, unsubstituted | cytosol | 2.7.8.12 | LBAT_RS06655 | -
rxn10321_c0: isotetradecanoyl-lipoteichoic acid synthesis (n=24), unlinked, D-alanine substituted | 24 ATP + 24 D-Alanine + Isotetradecanoyllipoteichoic acid (n=24), linked, unsubstituted → 24 PPi + 24 AMP + 48 H+ + Isotetradecanoyllipoteichoic acid (n=24), linked, D-alanine substituted | cytosol | - | LBAT_RS07865 | -
rxn10303_c0: isotetradecanoyl-lipoteichoic acid synthesis (n=24), linked, glucose substituted | 24 UDP-glucose + Isotetradecanoyllipoteichoic acid (n=24), linked, unsubstituted ⇌ 24 UDP + Isotetradecanoyllipoteichoic acid (n=24), linked, glucose substituted | cytosol | 2.4.1.52 | LBAT_RS06675 | -
rxn10312_c0: isotetradecanoyl-lipoteichoic acid synthesis (n=24), linked, N-acetylglucosamine substituted | 24 UDP-N-acetylglucosamine + Isotetradecanoyllipoteichoic acid (n=24), linked, unsubstituted ⇌ 24 UDP + Isotetradecanoyllipoteichoic acid (n=24), linked, N-acetyl-D-glucosamine | cytosol | 2.7.8.- | LBAT_RS05920 | -
rxn13782_c0: Protein biosynthesis | → Protein biosynthesis | cytosol | - | LBAT_RS01785 and LBAT_RS01610 and LBAT_RS05175 and LBAT_RS06905 and LBAT_RS00035 and LBAT_RS01765 and LBAT_RS01830 and LBAT_RS04270 and LBAT_RS00045 and LBAT_RS01820 and LBAT_RS03435 and LBAT_RS01195 and LBAT_RS02305 and LBAT_RS01825 and LBAT_RS01745 and LBAT_RS04500 and LBAT_RS02740 and LBAT_RS05290 and LBAT_RS01885 and LBAT_RS03320 and LBAT_RS01750 and LBAT_RS02055 and LBAT_RS01760 and LBAT_RS04335 and LBAT_RS01865 and LBAT_RS02140 and LBAT_RS01220 and LBAT_RS02925 and LBAT_RS01870 and LBAT_RS01755 and LBAT_RS02105 and LBAT_RS01095 and LBAT_RS06600 and LBAT_RS02920 and LBAT_RS01910 and LBAT_RS03520 and LBAT_RS01915 and LBAT_RS03540 and LBAT_RS01805 and LBAT_RS01835 and LBAT_RS02910 and LBAT_RS04865 and LBAT_RS01775 and LBAT_RS04300 and LBAT_RS00055 and LBAT_RS01780 and LBAT_RS05310 and LBAT_RS05045 and LBAT_RS01845 and LBAT_RS06610 and LBAT_RS03000 and LBAT_RS08345 and LBAT_RS02050 and LBAT_RS01770 and LBAT_RS03395 and LBAT_RS01790 and LBAT_RS01730 and LBAT_RS01670 and LBAT_RS03005 and LBAT_RS05040 and LBAT_RS01840 and LBAT_RS01810 and LBAT_RS01815 and LBAT_RS06605 and LBAT_RS03615 and LBAT_RS01875 and LBAT_RS04265 and LBAT_RS03315 and LBAT_RS03035 and LBAT_RS01795 and LBAT_RS01690 and LBAT_RS04330 and LBAT_RS02790 and LBAT_RS01800 and LBAT_RS01735 and LBAT_RS02145 | -
rxn09989_c0: Maltodextrin glucosidase (dextrin) | 5 H2O + Dextrin → 6 D-Glucose | cytosol | - | LBAT_RS07615 | -
rxn00547_c0: ATP:D-fructose 6-phosphotransferase | ATP + D-Fructose ⇌ ADP + H+ + D-fructose-6-phosphate | cytosol | 2.7.1.1, 2.7.1.4 | LBAT_RS00065 | -
rxn00559_c0: D-mannose-6-phosphate aldose-ketose-isomerase | D-mannose-6-phosphate ⇌ D-fructose-6-phosphate | cytosol | 5.3.1.8 | LBAT_RS05500 | -
rxn00558_c0: D-glucose-6-phosphate aldose-ketose-isomerase | D-glucose-6-phosphate ⇌ D-fructose-6-phosphate | cytosol | 5.3.1.9 | LBAT_RS05465 | -
rxn00265_c0: citrate oxaloacetate-lyase (forming acetate from the pro-S carboxymethyl group of citrate) | Citrate ⇌ Acetate + Oxaloacetate | cytosol | 4.1.3.6 | LBAT_RS04220 or LBAT_RS04225 or LBAT_RS04215 | -
rxn00924_c0: phenyl acetate acetylhydrolase | Acetate + H+ + Phenol → H2O + PACT | cytosol | 3.1.1.2 | - | -
rxn05460_c0: 3-Oxooctodecanoyl-ACP:malonyl-[acyl-carrier-protein] C-acyltransferase (decarboxylating) | hexadecanoyl-acp + Malonyl-acyl-carrierprotein- → CO2 + ACP + 3-Oxooctodecanoyl-ACP | cytosol | 2.3.1.0 | LBAT_RS03215 and LBAT_RS03235 | -
rxn05461_c0: 3-Hydroxyoctodecanoyl-ACP:NADP+ oxidoreductase | NADPH + H+ + 3-Oxooctodecanoyl-ACP ⇌ NADP + 3-Hydroxyoctodecanoyl-ACP | cytosol | 1.1.1.0 | LBAT_RS03230 | -
rxn04132_c0: rxn04132 | H2O + 5-Hydroxyisourate → CO2 + H+ + (R)-Allantoin | cytosol | - | - | -
rxn10296_c0: anteisopentadecanoyl-lipoteichoic acid synthesis (n=24), linked, unsubstituted | 24 CDPglycerol + Diglucosyl-1,2 dianteisopentadecanoylglycerol ⇌ 24 CMP + 24 H+ + Anteisopentadecanoyllipoteichoic acid (n=24), linked, unsubstituted | cytosol | 2.7.8.12 | LBAT_RS06655 | -
rxn10314_c0: anteisopentadecanoyl-lipoteichoic acid synthesis (n=24), linked, N-acetylglucosamine substituted | 24 UDP-N-acetylglucosamine + Anteisopentadecanoyllipoteichoic acid (n=24), linked, unsubstituted ⇌ 24 UDP + Anteisopentadecanoyllipoteichoic acid (n=24), linked, N-acetyl-D-glucosamine | cytosol | 2.7.8.- | LBAT_RS05920 | -
rxn10305_c0: anteisopentadecanoyl-lipoteichoic acid synthesis (n=24), linked, glucose substituted | 24 UDP-glucose + Anteisopentadecanoyllipoteichoic acid (n=24), linked, unsubstituted ⇌ 24 UDP + Anteisopentadecanoyllipoteichoic acid (n=24), linked, glucose substituted | cytosol | 2.4.1.52 | LBAT_RS06675 | -
rxn10323_c0: anteisopentadecanoyl-lipoteichoic acid synthesis (n=24), unlinked, D-alanine substituted | 24 ATP + 24 D-Alanine + Anteisopentadecanoyllipoteichoic acid (n=24), linked, unsubstituted → 24 PPi + 24 AMP + 47 H+ + Anteisopentadecanoyllipoteichoic acid (n=24), linked, D-alanine substituted | cytosol | - | LBAT_RS07865 | -
rxn05445_c0: 4-methyl-trans-pent-2-enoyl-ACP:NAD+ oxidoreductase (A-specific) | NADH + H+ + 4-methyl-trans-pent-2-enoyl-ACP → NAD + 4-methyl-pentanoyl-ACP | cytosol | 1.3.1.0 | LBAT_RS03265 | -
rxn05413_c0: 4-methyl-pentanoyl-ACP:malonyl-[acyl-carrier-protein] C-acyltransferase (decarboxylating) | Malonyl-acyl-carrierprotein- + 4-methyl-pentanoyl-ACP → CO2 + ACP + 6-methyl-3-oxo-heptanoyl-ACP | cytosol | 2.3.1.0 | LBAT_RS03215 and LBAT_RS03235 | -
rxn05414_c0: 6-methyl-3-oxo-heptanoyl-ACP:NADP+ oxidoreductase | NADPH + H+ + 6-methyl-3-oxo-heptanoyl-ACP ⇌ NADP + 6-methyl-3-hydroxy-heptanoyl-ACP | cytosol | 1.1.1.0 | LBAT_RS03230 | -
rxn05449_c0: 12-methyl-trans-tridec-2-enoyl-ACP:NAD+ oxidoreductase (A-specific) | NADH + H+ + 12-methyl-trans-tridec-2-enoyl-ACP → NAD + 12-methyl-tridecanoyl-ACP | cytosol | 1.3.1.0 | LBAT_RS03265 | -
rxn05429_c0: 12-methyl-tridecanoyl-ACP:malonyl-[acyl-carrier-protein] C-acyltransferase (decarboxylating) | Malonyl-acyl-carrierprotein- + 12-methyl-tridecanoyl-ACP → CO2 + ACP + 14-methyl-3-oxo-pentadecanoyl-ACP | cytosol | 2.3.1.0 | LBAT_RS03215 and LBAT_RS03235 | -
rxn05430_c0: 14-methyl-3-oxo-pentadecanoyl-ACP:NADP+ oxidoreductase | NADPH + H+ + 14-methyl-3-oxo-pentadecanoyl-ACP ⇌ NADP + 14-methyl-3-hydroxy-pentadecanoyl-ACP | cytosol | 1.1.1.0 | LBAT_RS03230 | -
rxn10202_c0: glycerol-3-phosphate: acyl-coa acyltransferase (16:0) | H+ + Glycerol-3-phosphate + Palmitoyl-CoA → CoA + 1-hexadecanoyl-sn-glycerol 3-phosphate | cytosol | 2.3.1.15 | LBAT_RS03455 and LBAT_RS04670 | -
rxn10211_c0: palmitoyl-1-acylglycerol-3-phosphate O-acyltransferase | Palmitoyl-CoA + 1-hexadecanoyl-sn-glycerol 3-phosphate → CoA + 1,2-dihexadecanoyl-sn-glycerol 3-phosphate | cytosol | 2.3.1.51 | LBAT_RS03605 | -
rxn10295_c0: isopentadecanoyl-lipoteichoic acid synthesis (n=24), linked, unsubstituted | 24 CDPglycerol + Diglucosyl-1,2 diisopentadecanoylglycerol ⇌ 24 CMP + 24 H+ + Isopentadecanoyllipoteichoic acid (n=24), linked, unsubstituted | cytosol | 2.7.8.12 | LBAT_RS06655 | -
rxn10304_c0: isopentadecanoyl-lipoteichoic acid synthesis (n=24), linked, glucose substituted | 24 UDP-glucose + Isopentadecanoyllipoteichoic acid (n=24), linked, unsubstituted ⇌ 24 UDP + Isopentadecanoyllipoteichoic acid (n=24), linked, glucose substituted | cytosol | 2.4.1.52 | LBAT_RS06675 | -
rxn10322_c0: isopentadecanoyl-lipoteichoic acid synthesis (n=24), unlinked, D-alanine substituted | 24 ATP + 24 D-Alanine + Isopentadecanoyllipoteichoic acid (n=24), linked, unsubstituted → 24 PPi + 24 AMP + 48 H+ + Isopentadecanoyllipoteichoic acid (n=24), linked, D-alanine substituted | cytosol | - | LBAT_RS07865 | -
rxn10313_c0: isopentadecanoyl-lipoteichoic acid synthesis (n=24), linked, N-acetylglucosamine substituted | 24 UDP-N-acetylglucosamine + Isopentadecanoyllipoteichoic acid (n=24), linked, unsubstituted ⇌ 24 UDP + Isopentadecanoyllipoteichoic acid (n=24), linked, N-acetyl-D-glucosamine | cytosol | 2.7.8.- | LBAT_RS05920 | -
rxn00608_c0: 6-phospho-beta-D-glucosyl-(1->4)-D-glucose 6-phosphoglucohydrolase | H2O + cellobiose 6-phoshate → D-Glucose + D-glucose-6-phosphate | cytosol | 3.2.1.86 | LBAT_RS06745 and LBAT_RS01320 and LBAT_RS04970 and LBAT_RS06835 and LBAT_RS04930 | -
rxn05447_c0: 8-methyl-trans-non-2-enoyl-ACP:NAD+ oxidoreductase (A-specific) | NADH + H+ + 8-methyl-trans-non-2-enoyl-ACP → NAD + 8-methyl-nonanoyl-ACP | cytosol | 1.3.1.0 | LBAT_RS03265 | -
rxn05421_c0: 8-methyl-nonanoyl-ACP:malonyl-[acyl-carrier-protein] C-acyltransferase (decarboxylating) | Malonyl-acyl-carrierprotein- + 8-methyl-nonanoyl-ACP → CO2 + ACP + 10-methyl-3-oxo-undecanoyl-ACP | cytosol | 2.3.1.0 | LBAT_RS03215 and LBAT_RS03235 | -
rxn05422_c0: 10-methyl-3-oxo-undecanoyl-ACP:NADP+ oxidoreductase | NADPH + H+ + 10-methyl-3-oxo-undecanoyl-ACP ⇌ NADP + 10-methyl-3-hydroxy-undecanoyl-ACP | cytosol | 1.1.1.0 | LBAT_RS03230 | -
rxn10290_c0: myristoyl-lipoteichoic acid synthesis (n=24), linked, unsubstituted | 24 CDPglycerol + Diglucosyl-1,2 dimyristoylglycerol ⇌ 24 CMP + 24 H+ + Myristoyllipoteichoic acid (n=24), linked, unsubstituted | cytosol | 2.7.8.12 | LBAT_RS06655 | -
rxn10317_c0: myristoyl-lipoteichoic acid synthesis (n=24), unlinked, D-alanine substituted | 24 ATP + 24 D-Alanine + Myristoyllipoteichoic acid (n=24), linked, unsubstituted → 24 PPi + 24 AMP + 50 H+ + Myristoyllipoteichoic acid (n=24), linked, D-alanine substituted | cytosol | - | LBAT_RS07865 | -
rxn10299_c0: myristoyl-lipoteichoic acid synthesis (n=24), linked, glucose substituted | 24 UDP-glucose + Myristoyllipoteichoic acid (n=24), linked, unsubstituted ⇌ 24 UDP + Myristoyllipoteichoic acid (n=24), linked, glucose substituted | cytosol | 2.4.1.52 | LBAT_RS06675 | -
rxn10308_c0: myristoyl-lipoteichoic acid synthesis (n=24), linked, N-acetylglucosamine substituted | 24 UDP-N-acetylglucosamine + Myristoyllipoteichoic acid (n=24), linked, unsubstituted ⇌ 24 UDP + Myristoyllipoteichoic acid (n=24), linked, N-acetyl-D-glucosamine | cytosol | 2.7.8.- | LBAT_RS05920 | -
rxn10192_c0: CDP-glycerol:poly(glycerophosphate) glycerophosphotransferase | 45 CDPglycerol + N-Acetyl-beta-D-mannosaminyl-1,4-N-acetyl-D- glucosaminyldiphosphoundecaprenol ⇌ 45 CMP + 45 H+ + Prenol-45n teichoic acid | cytosol | 2.7.8.12 | LBAT_RS06655 | -
rxn10193_c0: Poly(glycerol-phosphate) alpha-glucosyltransferase | 45 UDP-glucose + Prenol-45n teichoic acid ⇌ 45 UDP + Prenol-45n teichoic acid-glucose substituted | cytosol | 2.4.1.52 | LBAT_RS06675 | -
rxn10191_c0: D-alanine-poly(phosphoribitol) ligase | 45 ATP + 45 D-Alanine + Prenol-45n teichoic acid → 45 PPi + 45 AMP + 90 H+ + Prenol-45n teichoic acid-alanine substituted | cytosol | 6.1.1.13 | LBAT_RS07880 and LBAT_RS07865 and LBAT_RS07870 and LBAT_RS07875 | -
rxn04133_c0: rxn04133 | H2O + 5-Hydroxyisourate → CO2 + H+ + Allantoin | cytosol | - | - | -
rxn10289_c0: palmitoyl-lipoteichoic acid synthesis (n=24), linked, unsubstituted | 24 CDPglycerol + Diglucosyl-1,2 dipalmitoylglycerol ⇌ 24 CMP + 24 H+ + Palmitoyllipoteichoic acid (n=24), linked, unsubstituted | cytosol | 2.7.8.12 | LBAT_RS06655 | -
rxn10298_c0: palmitoyl-lipoteichoic acid synthesis (n=24), linked, glucose substituted | 24 UDP-glucose + Palmitoyllipoteichoic acid (n=24), linked, unsubstituted ⇌ 24 UDP + Palmitoyllipoteichoic acid (n=24), linked, glucose substituted | cytosol | 2.4.1.52 | LBAT_RS06675 | -
rxn10307_c0: palmitoyl-lipoteichoic acid synthesis (n=24), linked, N-acetylglucosamine substituted | 24 UDP-N-acetylglucosamine + Palmitoyllipoteichoic acid (n=24), linked, unsubstituted ⇌ 24 UDP + Palmitoyllipoteichoic acid (n=24), linked, N-acetyl-D-glucosamine | cytosol | 2.7.8.- | LBAT_RS05920 | -
rxn10316_c0: palmitoyl-lipoteichoic acid synthesis (n=24), unlinked, D-alanine substituted | 24 ATP + 24 D-Alanine + Palmitoyllipoteichoic acid (n=24), linked, unsubstituted → 24 PPi + 24 AMP + 48 H+ + Palmitoyllipoteichoic acid (n=24), linked, D-alanine substituted | cytosol | - | LBAT_RS07865 | -
rxn05464_c0: trans-Octodec-2-enoyl-ACP:NAD+ oxidoreductase (A-specific) | NADH + H+ + trans-Octodec-2-enoyl-ACP → NAD + Octodecanoyl-ACP | cytosol | 1.3.1.0 | LBAT_RS03265 | -
rxn09997_c0: 4-amino-5-hydroxymethyl-2-methylpyrimidine synthetase | H2O + AIR → 0.5 O2 + Phosphate + H+ + Glycolaldehyde + Toxopyrimidine | cytosol | - | - | -
rxn00399_c0: L-Arginine,NADPH:oxygen oxidoreductase (nitric-oxide-forming) | 2 H2O + NADP + H+ + 2 Citrulline + 2 NO → NADPH + 3 O2 + 2 L-Arginine | cytosol | 1.14.13.39 | - | -
rxn02268_c0: (S)-2-methylbutanoyl-CoA:oxygen 2,3-oxidoreductase | 2 H2O + 2 Tiglyl-CoA → O2 + 2 2-Methylbutyryl-CoA | cytosol | 1.3.99.2 | - | -
rxn12060_c0: rxn12060 | 2 S-Adenosyl-homocysteine + 2 H+ + Theophylline → 2 S-Adenosyl-L-methionine + XAN | cytosol | - | - | -
rxn10282_c0: stearoyl-UDP-glucosyltransferase (monoglucosyl) | UDP-glucose + 1,2-Diacyl-sn-glycerol dioctadecanoyl → UDP + Monoglucosyl-1,2 distearoylglycerol | cytosol | - | - | -
rxn10273_c0: stearoyl-UDP-glucosyltransferase (diglucosyl) | UDP-glucose + Monoglucosyl-1,2 distearoylglycerol → UDP + Diglucosyl-1,2 distearoylglycerol | cytosol | - | - | -
rxn10291_c0: stearoyl-lipoteichoic acid synthesis (n=24), linked, unsubstituted | 24 CDPglycerol + Diglucosyl-1,2 distearoylglycerol ⇌ 24 CMP + 24 H+ + Stearoyllipoteichoic acid (n=24), linked, unsubstituted | cytosol | 2.7.8.12 | LBAT_RS06655 | -
rxn10309_c0: stearoyl-lipoteichoic acid synthesis (n=24), linked, N-acetylglucosamine substituted | 24 UDP-N-acetylglucosamine + Stearoyllipoteichoic acid (n=24), linked, unsubstituted ⇌ 24 UDP + Stearoyllipoteichoic acid (n=24), linked, N-acetyl-D-glucosamine | cytosol | 2.7.8.- | LBAT_RS05920 | -
rxn10300_c0: stearoyl-lipoteichoic acid synthesis (n=24), linked, glucose substituted | 24 UDP-glucose + Stearoyllipoteichoic acid (n=24), linked, unsubstituted ⇌ 24 UDP + Stearoyllipoteichoic acid (n=24), linked, glucose substituted | cytosol | 2.4.1.52 | LBAT_RS06675 | -
rxn10318_c0: stearoyl-lipoteichoic acid synthesis (n=24), unlinked, D-alanine substituted | 24 ATP + 24 D-Alanine + Stearoyllipoteichoic acid (n=24), linked, unsubstituted → 24 PPi + 24 AMP + 48 H+ + Stearoyllipoteichoic acid (n=24), linked, D-alanine substituted | cytosol | - | LBAT_RS07865 | -
rxn00050_c0: rxn00050 | 2 Hydantoin-propionate → O2 + 2 H+ + 2 4-Imidazolone-5-propanoate | cytosol | 1.14.13.- | - | -
rxn12008_c0: rxn12008 | Isopentenyldiphosphate + all-trans-Heptaprenyl diphosphate → PPi + H+ + Farnesylfarnesylgeraniol | cytosol | 2.5.1.- | - | -
rxn03054_c0: rxn03054 | Parapyruvate → H2O + 4-Carboxy-2-oxo-4-pentanoate | cytosol | 4.2.1.- | - | -
rxn03096_c0: rxn03096 | Formate + H+ + 4-Carboxy-2-oxo-4-pentanoate → H2O + 4-Carboxy-2-hydroxymuconate semialdehyde | cytosol | 3.7.1.- | - | -
rxn12224_c0: 2-octaprenyl-6-methoxyphenol hydroxylase | O2 + 2-Octaprenyl-6-methoxyphenol → H2O + 2-Octaprenyl-6-methoxy-1,4-benzoquinone | cytosol | - | - | -
rxn09402_c0: methyisocitrate lyase, mitochondrial | Pyruvate + Succinate → 2-Methylcitrate | cytosol | 4.1.3.30 | - | -
rxn00731_c0: 2-Aminobenzoate carboxy-lyase | H+ + Anthranilate → CO2 + Aniline | cytosol | 4.1.1.24 | - | -
rxn01356_c0: 4-Aminobenzoate carboxy-lyase | CO2 + Aniline → H+ + ABEE | cytosol | 4.1.1.24 | - | -
rxn10197_c0: TECA4S | H2O + 30 UDP-glucose + 30 UDP-N-acetyl-D-galactosamine → 30 UDP + 30 H+ + 30 UMP + tcam | cytosol | - | - | -
rxn01369_c0: 2-Deoxyuridine,2-oxoglutarate:oxygen oxidoreductase (2'-hydroxylating) | CO2 + Succinate + Uridine → O2 + 2-Oxoglutarate + Deoxyuridine | cytosol | 1.14.11.3 | - | -
rxn01748_c0: Allantoin amidohydrolase | Allantoate → H2O + Allantoin | cytosol | 3.5.2.5 | - | -
rxn11937_c0: Nitrogen:(NAD) oxidoreductase (N2O-forming) | H2O + NAD + N2 → NADH + H+ + Nitrous oxide | cytosol | 1.7.99.6 | - | -
rxn12225_c0: 2-octaprenylphenol hydroxylase | O2 + 2 2-Octaprenylphenol → 2 2-Octaprenyl-6-hydroxyphenol | cytosol | - | - | -
rxn00973_c0: citrate hydroxymutase | Citrate → Isocitrate | cytosol | 4.2.1.3 | - | -
rxn12239_c0: 4-hydroxy-benzyl-alcohol dehydrogenase | NAD + 4-Hydroxy-benzylalcohol → NADH + H+ + p-Hydroxybenzaldehyde | cytosol | - | - | -
rxn12676_c0: Enoyl-CoA hydratase/aldolase | Acetyl-CoA + p-Hydroxybenzaldehyde → H2O + 4-Coumaroyl-CoA | cytosol | - | - | -
rxn07438_c0: peptide-methionine:thioredoxin-disulfide S-oxidoreductase | H2O + trdox + Peptide-L-methionine ⇌ trdrd + Peptide-L-methionine (R)-S-oxide | cytosol | 1.8.4.12 | LBAT_RS04280 | -
rxn09296_c0: hydrogen peroxide reductase (thioredoxin) | H2O2 + trdrd → 2 H2O + trdox | cytosol | 1.11.1.- | LBAT_RS08200 and LBAT_RS02330 | -
rxn11676_c0: acetyl-phosphate ammonia:thioredoxin disulfide oxidoreductase(glycine-forming) | H2O + NH3 + Acetylphosphate + trdox → Phosphate + Glycine + H+ + trdrd | cytosol | 1.21.4.2 | - | -